Biosynthesis of amino acids - Guptibacillus hwajinpoensis
KEGG pathway phj01230
Organism: Guptibacillus hwajinpoensis (Prokaryotes > Bacteria > Bacilli > Guptibacillus)
Projected from a reference pathway through KEGG orthologs, so not all of it need apply to this organism.
Class: Pathway map

This map presents a modular architecture of the biosynthesis pathways of twenty amino acids, which may be viewed as consisting of the core part and its extensions. The core part is the KEGG module for conversion of three-carbon compounds from glyceraldehyde-3P to pyruvate, together with the pathways around serine and glycine. This KEGG module is the most conserved one in the KEGG MODULE database and is found in almost all the completely sequenced genomes. The extensions are the pathways containing the reaction modules RM001, RM033, RM032, and RM002 for biosynthesis of branched-chain amino acids (left) and basic amino acids (bottom), and the pathways for biosynthesis of histidine and aromatic amino acids (top right). It is interesting to note that the so-called essential amino acids that cannot be synthesized in human and other organisms generally appear in these extensions. Furthermore, the bottom extension of basic amino acids appears to be most divergent containing multiple pathways for lysine biosynthesis and multiple gene sets for arginine biosynthesis.

## Valine/isoleucine biosynthesis, pyruvate => valine / 2-oxobutanoate => isoleucine (module M00019, complete in this genome)
1) Pyruvate => (S)-2-Acetolactate. (S)-2-Acetolactate + CO2 <=> 2 Pyruvate (R00226, EC 2.2.1.6). Catalysed by acetolactate synthase I/II/III large subunit: ilvB (LC071_07265); acetolactate synthase I/III small subunit: ilvN (LC071_07260).
2) (S)-2-Acetolactate <=> 3-Hydroxy-3-methyl-2-oxobutanoic acid (R05071, EC 1.1.1.86). Catalysed by ketol-acid reductoisomerase: ilvC (LC071_07255).
3) 3-Hydroxy-3-methyl-2-oxobutanoic acid => (R)-2,3-Dihydroxy-3-methylbutanoate. (R)-2,3-Dihydroxy-3-methylbutanoate + NADP+ <=> 3-Hydroxy-3-methyl-2-oxobutanoic acid + NADPH + H+ (R04440, EC 1.1.1.86). Catalysed by ketol-acid reductoisomerase: ilvC.
- Alternative to steps 2-3: (S)-2-Acetolactate => (R)-2,3-Dihydroxy-3-methylbutanoate. (R)-2,3-Dihydroxy-3-methylbutanoate + NADP+ <=> (S)-2-Acetolactate + NADPH + H+ (R04439, EC 1.1.1.86). Catalysed by ketol-acid reductoisomerase: ilvC.
4) (R)-2,3-Dihydroxy-3-methylbutanoate => 3-Methyl-2-oxobutanoic acid. (R)-2,3-Dihydroxy-3-methylbutanoate <=> 3-Methyl-2-oxobutanoic acid + H2O (R04441, EC 4.2.1.9). Catalysed by dihydroxy-acid dehydratase: ilvD (LC071_07950).
5) 3-Methyl-2-oxobutanoic acid <=> L-Valine. L-Valine + 2-Oxoglutarate <=> 3-Methyl-2-oxobutanoic acid + L-Glutamate (R01214, EC 2.6.1.42). Catalysed by branched-chain amino acid aminotransferase: LC071_00820, ilvE (LC071_07270).
6) New starting compound: 2-Oxobutanoate => (S)-2-Aceto-2-hydroxybutanoate. Pyruvate + 2-Oxobutanoate <=> (S)-2-Aceto-2-hydroxybutanoate + CO2 (R08648, EC 2.2.1.6). Catalysed by acetolactate synthase I/II/III large subunit: ilvB; acetolactate synthase I/III small subunit: ilvN.
7) (S)-2-Aceto-2-hydroxybutanoate <=> (R)-3-Hydroxy-3-methyl-2-oxopentanoate (R05069, EC 1.1.1.86). Catalysed by ketol-acid reductoisomerase: ilvC.
8) (R)-3-Hydroxy-3-methyl-2-oxopentanoate => (R)-2,3-Dihydroxy-3-methylpentanoate. (R)-2,3-Dihydroxy-3-methylpentanoate + NADP+ <=> (R)-3-Hydroxy-3-methyl-2-oxopentanoate + NADPH + H+ (R05068, EC 1.1.1.86). Catalysed by ketol-acid reductoisomerase: ilvC.
9) (R)-2,3-Dihydroxy-3-methylpentanoate => (S)-3-Methyl-2-oxopentanoic acid. (R)-2,3-Dihydroxy-3-methylpentanoate <=> (S)-3-Methyl-2-oxopentanoic acid + H2O (R05070, EC 4.2.1.9). Catalysed by dihydroxy-acid dehydratase: ilvD.
10) (S)-3-Methyl-2-oxopentanoic acid <=> L-Isoleucine. L-Isoleucine + 2-Oxoglutarate <=> (S)-3-Methyl-2-oxopentanoic acid + L-Glutamate (R02199, EC 2.6.1.42). Catalysed by branched-chain amino acid aminotransferase: LC071_00820, ilvE.

## Methionine biosynthesis, aspartate => homoserine => methionine (module M00017, complete in this genome)
1) L-Aspartate => 4-Phospho-L-aspartate. ATP + L-Aspartate <=> ADP + 4-Phospho-L-aspartate (R00480, EC 2.7.2.4). Catalysed by aspartate kinase: LC071_05275, dapG (LC071_22115).
2) 4-Phospho-L-aspartate => L-Aspartate 4-semialdehyde. L-Aspartate 4-semialdehyde + Orthophosphate + NADP+ <=> 4-Phospho-L-aspartate + NADPH + H+ (R02291, EC 1.2.1.11). Catalysed by aspartate-semialdehyde dehydrogenase: asd (LC071_22110).
3) L-Aspartate 4-semialdehyde => L-Homoserine. L-Homoserine + NAD+ <=> L-Aspartate 4-semialdehyde + NADH + H+ (R01773, EC 1.1.1.3). Catalysed by homoserine dehydrogenase: LC071_17455, LC071_21560. Alternatively: L-Homoserine + NADP+ <=> L-Aspartate 4-semialdehyde + NADPH + H+ (R01775, EC 1.1.1.3). Catalysed by homoserine dehydrogenase: LC071_17455, LC071_21560.
4) L-Homoserine => O-Succinyl-L-homoserine. Succinyl-CoA + L-Homoserine <=> CoA + O-Succinyl-L-homoserine (R01777, EC 2.3.1.46). Catalysed by homoserine O-acetyltransferase/O-succinyltransferase: LC071_07280.
5) O-Succinyl-L-homoserine => L-Cystathionine. O-Succinyl-L-homoserine + L-Cysteine <=> L-Cystathionine + Succinate (R03260, EC 2.5.1.48). Catalysed by cystathionine gamma-synthase: LC071_04065, LC071_17445.
6) From the product of step 3: L-Homoserine => O-Phospho-L-homoserine. ATP + L-Homoserine <=> ADP + O-Phospho-L-homoserine (R01771, EC 2.7.1.39). Catalysed by homoserine kinase: thrB (LC071_21570).
7) O-Phospho-L-homoserine => L-Cystathionine. Reaction R13363. No gene is listed for this step.
8) L-Cystathionine => L-Homocysteine. L-Cystathionine + H2O <=> L-Homocysteine + Ammonia + Pyruvate (R01286, EC 4.4.1.13). Catalysed by cysteine-S-conjugate beta-lyase: metC (LC071_04070); cysteine-S-conjugate beta-lyase: LC071_01500.
9) L-Homocysteine => L-Methionine. 5-Methyltetrahydrofolate + L-Homocysteine <=> Tetrahydrofolate + L-Methionine (R00946, EC 2.1.1.13). Catalysed by 5-methyltetrahydrofolate--homocysteine methyltransferase: metH (LC071_04080); methionine synthase / methylenetetrahydrofolate reductase (NADH): LC071_04075.

## Shikimate pathway, phosphoenolpyruvate + erythrose-4P => chorismate (module M00022, complete in this genome)
1) Phosphoenolpyruvate + D-Erythrose 4-phosphate => 2-Dehydro-3-deoxy-D-arabino-heptonate 7-phosphate. Phosphoenolpyruvate + D-Erythrose 4-phosphate + H2O <=> 2-Dehydro-3-deoxy-D-arabino-heptonate 7-phosphate + Orthophosphate (R01826, EC 2.5.1.54). Catalysed by 3-deoxy-7-phosphoheptulonate synthase / chorismate mutase: LC071_05870.
2) 2-Dehydro-3-deoxy-D-arabino-heptonate 7-phosphate => 3-Dehydroquinate. 2-Dehydro-3-deoxy-D-arabino-heptonate 7-phosphate <=> 3-Dehydroquinate + Orthophosphate (R03083, EC 4.2.3.4). Catalysed by 3-dehydroquinate synthase: aroB (LC071_02565).
3) 3-Dehydroquinate => 3-Dehydroshikimate. 3-Dehydroquinate <=> 3-Dehydroshikimate + H2O (R03084, EC 4.2.1.10). Catalysed by 3-dehydroquinate dehydratase II: aroQ (LC071_03685).
4) 3-Dehydroshikimate => Shikimate. Shikimate + NADP+ <=> 3-Dehydroshikimate + NADPH + H+ (R02413, EC 1.1.1.25). Catalysed by shikimate dehydrogenase: aroE (LC071_04455).
5) Shikimate => Shikimate 3-phosphate. ATP + Shikimate <=> ADP + Shikimate 3-phosphate (R02412, EC 2.7.1.71). Catalysed by shikimate kinase: LC071_03760.
6) Shikimate 3-phosphate => 5-O-(1-Carboxyvinyl)-3-phosphoshikimate. Phosphoenolpyruvate + Shikimate 3-phosphate <=> Orthophosphate + 5-O-(1-Carboxyvinyl)-3-phosphoshikimate (R03460, EC 2.5.1.19). Catalysed by 3-phosphoshikimate 1-carboxyvinyltransferase: aroA (LC071_02515).
7) 5-O-(1-Carboxyvinyl)-3-phosphoshikimate => Chorismate. 5-O-(1-Carboxyvinyl)-3-phosphoshikimate <=> Chorismate + Orthophosphate (R01714, EC 4.2.3.5). Catalysed by chorismate synthase: aroC (LC071_02570).

## Glycolysis, core module involving three-carbon compounds (module M00002, complete in this genome)
1) Glycerone phosphate <=> D-Glyceraldehyde 3-phosphate. D-Glyceraldehyde 3-phosphate <=> Glycerone phosphate (R01015, EC 5.3.1.1). Catalysed by triosephosphate isomerase (TIM): tpiA (LC071_08045).
2) D-Glyceraldehyde 3-phosphate <=> 3-Phospho-D-glyceroyl phosphate. D-Glyceraldehyde 3-phosphate + Orthophosphate + NAD+ <=> 3-Phospho-D-glyceroyl phosphate + NADH + H+ (R01061, EC 1.2.1.12, 1.2.1.59). Catalysed by glyceraldehyde 3-phosphate dehydrogenase (phosphorylating): gap (LC071_08055); glyceraldehyde-3-phosphate dehydrogenase (NAD(P)+) (phosphorylating): LC071_05500. Alternatively: D-Glyceraldehyde 3-phosphate + Orthophosphate + NADP+ <=> 3-Phospho-D-glyceroyl phosphate + NADPH + H+ (R01063, EC 1.2.1.59). Catalysed by glyceraldehyde-3-phosphate dehydrogenase (NAD(P)+) (phosphorylating): LC071_05500.
3) 3-Phospho-D-glyceroyl phosphate <=> 3-Phospho-D-glycerate. ATP + 3-Phospho-D-glycerate <=> ADP + 3-Phospho-D-glyceroyl phosphate (R01512, EC 2.7.2.3). Catalysed by phosphoglycerate kinase: LC071_08050.
4) 3-Phospho-D-glycerate <=> 2-Phospho-D-glycerate. 2-Phospho-D-glycerate <=> 3-Phospho-D-glycerate (R01518, EC 5.4.2.11, 5.4.2.12). Catalysed by 2,3-bisphosphoglycerate-dependent phosphoglycerate mutase: LC071_08890, LC071_15310; 2,3-bisphosphoglycerate-independent phosphoglycerate mutase: gpmI (LC071_08040).
5) 2-Phospho-D-glycerate <=> Phosphoenolpyruvate. 2-Phospho-D-glycerate <=> Phosphoenolpyruvate + H2O (R00658, EC 4.2.1.11). Catalysed by enolase 1/2/3: eno (LC071_08035).
6) Phosphoenolpyruvate => Pyruvate. ATP + Pyruvate <=> ADP + Phosphoenolpyruvate (R00200, EC 2.7.1.40). Catalysed by pyruvate kinase: pyk (LC071_05585).

## Cysteine biosynthesis, methionine => cysteine (module M00609, complete in this genome)
1) L-Methionine => S-Adenosyl-L-methionine. Orthophosphate + Diphosphate + S-Adenosyl-L-methionine <=> ATP + L-Methionine + H2O (R00177, EC 2.5.1.6). Catalysed by S-adenosylmethionine synthetase: metK (LC071_06140).
2) S-Adenosyl-L-methionine <=> S-Adenosyl-L-homocysteine (R10404, EC 2.1.1.-). Catalysed by putative AdoMet-dependent methyltransferase: LC071_04690.
3) S-Adenosyl-L-homocysteine => S-Ribosyl-L-homocysteine. S-Adenosyl-L-homocysteine + H2O <=> S-Ribosyl-L-homocysteine + Adenine (R00194, EC 3.2.2.9). Catalysed by adenosylhomocysteine nucleosidase: LC071_00860, mtnN (LC071_04685), LC071_18125.
4) S-Ribosyl-L-homocysteine => L-Homocysteine. S-Ribosyl-L-homocysteine <=> (S)-4,5-Dihydroxypentane-2,3-dione + L-Homocysteine (R01291, EC 4.4.1.21). Catalysed by S-ribosylhomocysteine lyase: LC071_04680.
5) L-Homocysteine => L-Cystathionine. O-Acetyl-L-serine + L-Homocysteine <=> L-Cystathionine + Acetate (R10305, EC 2.5.1.134). Catalysed by cystathionine beta-synthase (O-acetyl-L-serine): LC071_04675.
6) L-Cystathionine => L-Cysteine. L-Cystathionine + H2O <=> L-Cysteine + Ammonia + 2-Oxobutanoate (R01001, EC 4.4.1.1). Catalysed by cystathionine gamma-lyase / homocysteine desulfhydrase: LC071_04670.

## Ornithine biosynthesis, glutamate => ornithine (module M00028, complete in this genome)
1) L-Glutamate => N-Acetyl-L-glutamate. Acetyl-CoA + L-Glutamate <=> CoA + N-Acetyl-L-glutamate (R00259, EC 2.3.1.1). Catalysed by amino-acid N-acetyltransferase: LC071_10475.
2) N-Acetyl-L-glutamate => N-Acetyl-L-glutamate 5-phosphate. ATP + N-Acetyl-L-glutamate <=> ADP + N-Acetyl-L-glutamate 5-phosphate (R02649, EC 2.7.2.8). Catalysed by acetylglutamate kinase: argB (LC071_00665).
3) N-Acetyl-L-glutamate 5-phosphate => N-Acetyl-L-glutamate 5-semialdehyde. N-Acetyl-L-glutamate 5-semialdehyde + Orthophosphate + NADP+ <=> N-Acetyl-L-glutamate 5-phosphate + NADPH + H+ (R03443, EC 1.2.1.38). Catalysed by N-acetyl-gamma-glutamyl-phosphate reductase: argC (LC071_00655).
4) N-Acetyl-L-glutamate 5-semialdehyde => N-Acetylornithine. N-Acetylornithine + 2-Oxoglutarate <=> N-Acetyl-L-glutamate 5-semialdehyde + L-Glutamate (R02283, EC 2.6.1.11). Catalysed by acetylornithine/N-succinyldiaminopimelate aminotransferase: LC071_00670.
5) N-Acetylornithine => L-Ornithine. N-Acetylornithine + H2O <=> Acetate + L-Ornithine (R00669, EC 3.5.1.16). Catalysed by acetylornithine deacetylase: LC071_00205.

## Pentose phosphate pathway, non-oxidative phase, fructose-6P => ribose-5P (module M00007, complete in this genome)
1) D-Fructose 6-phosphate + D-Glyceraldehyde 3-phosphate <=> D-Erythrose 4-phosphate + D-Xylulose 5-phosphate (R01067, EC 2.2.1.1). Catalysed by transketolase: tkt (LC071_15125).
2) D-Erythrose 4-phosphate + D-Fructose 6-phosphate <=> Sedoheptulose 7-phosphate + D-Glyceraldehyde 3-phosphate. Sedoheptulose 7-phosphate + D-Glyceraldehyde 3-phosphate <=> D-Erythrose 4-phosphate + D-Fructose 6-phosphate (R08575, EC 2.2.1.2). Catalysed by transaldolase: fsa (LC071_10530).
3) Sedoheptulose 7-phosphate + D-Glyceraldehyde 3-phosphate <=> D-Ribose 5-phosphate + D-Xylulose 5-phosphate (R01641, EC 2.2.1.1). Catalysed by transketolase: tkt.
4) D-Xylulose 5-phosphate <=> D-Ribulose 5-phosphate. D-Ribulose 5-phosphate <=> D-Xylulose 5-phosphate (R01529, EC 5.1.3.1). Catalysed by ribulose-phosphate 3-epimerase: rpe (LC071_21780).
5) D-Ribulose 5-phosphate <=> D-Ribose 5-phosphate. D-Ribose 5-phosphate <=> D-Ribulose 5-phosphate (R01056, EC 5.3.1.6). Catalysed by ribose 5-phosphate isomerase A: rpiA (LC071_06575), rpiA (LC071_19990).

## Formaldehyde assimilation, ribulose monophosphate pathway (module M00345, complete in this genome)
1) D-Ribulose 5-phosphate + Formaldehyde <=> D-arabino-Hex-3-ulose 6-phosphate (R05338, EC 4.1.2.43). Catalysed by 3-hexulose-6-phosphate synthase: hxlA (LC071_09115), hxlA (LC071_13710).
2) D-arabino-Hex-3-ulose 6-phosphate <=> D-Fructose 6-phosphate (R05339, EC 5.3.1.27). Catalysed by 6-phospho-3-hexuloisomerase: hxlB (LC071_09110), hxlB (LC071_13705).
3) D-Fructose 6-phosphate <=> D-Fructose 1,6-bisphosphate. ATP + D-Fructose 6-phosphate <=> ADP + D-Fructose 1,6-bisphosphate (R00756, EC 2.7.1.11). Catalysed by 6-phosphofructokinase 1: pfkA (LC071_05590); ATP-dependent phosphofructokinase / diphosphate-dependent phosphofructokinase: LC071_08710.
4) D-Fructose 1,6-bisphosphate <=> D-Glyceraldehyde 3-phosphate. D-Fructose 1,6-bisphosphate <=> Glycerone phosphate + D-Glyceraldehyde 3-phosphate (R01068, EC 4.1.2.13). Catalysed by fructose-bisphosphate aldolase, class I: LC071_01985; fructose-bisphosphate aldolase, class II: LC071_08700, fba (LC071_10535).

## Citrate cycle, first carbon oxidation, oxaloacetate => 2-oxoglutarate (module M00010, complete in this genome)
1) Oxaloacetate + Acetyl-CoA => Citrate. Citrate + CoA <=> Acetyl-CoA + H2O + Oxaloacetate (R00351, EC 2.3.3.1, 2.3.3.5). Catalysed by citrate synthase: LC071_15955; 2-methylcitrate synthase: citZ (LC071_05550).
2) Citrate => Isocitrate. Citrate <=> cis-Aconitate + H2O (R01325, EC 4.2.1.3). Catalysed by aconitate hydratase A / 2-methylisocitrate dehydratase: acnA (LC071_00075). Then: Isocitrate <=> cis-Aconitate + H2O (R01900, EC 4.2.1.3). Catalysed by aconitate hydratase A / 2-methylisocitrate dehydratase: acnA. Alternatively: Citrate <=> Isocitrate (R01324, EC 4.2.1.3). Catalysed by aconitate hydratase A / 2-methylisocitrate dehydratase: acnA.
3) Isocitrate => 2-Oxoglutarate. Isocitrate + NADP+ <=> Oxalosuccinate + NADPH + H+ (R01899, EC 1.1.1.42). Catalysed by isocitrate dehydrogenase: LC071_15575. Then: Oxalosuccinate <=> 2-Oxoglutarate + CO2 (R00268, EC 1.1.1.42). Catalysed by isocitrate dehydrogenase: LC071_15575. Alternatively: Isocitrate + NADP+ <=> 2-Oxoglutarate + CO2 + NADPH + H+ (R00267, EC 1.1.1.42). Catalysed by isocitrate dehydrogenase: LC071_15575.

## Proline biosynthesis, glutamate => proline (module M00015, complete in this genome)
1) L-Glutamate => L-Glutamyl 5-phosphate. ATP + L-Glutamate <=> ADP + L-Glutamyl 5-phosphate (R00239, EC 2.7.2.11). Catalysed by glutamate 5-kinase: proB (LC071_06430), proB (LC071_07630).
2) L-Glutamyl 5-phosphate => L-Glutamate 5-semialdehyde. L-Glutamate 5-semialdehyde + Orthophosphate + NADP+ <=> L-Glutamyl 5-phosphate + NADPH + H+ (R03313, EC 1.2.1.41). Catalysed by glutamate-5-semialdehyde dehydrogenase: LC071_06435.
3) L-Glutamate 5-semialdehyde => (S)-1-Pyrroline-5-carboxylate. L-Glutamate 5-semialdehyde <=> (S)-1-Pyrroline-5-carboxylate + H2O (R03314). Non-enzymatic.
4) (S)-1-Pyrroline-5-carboxylate => L-Proline. L-Proline + NADP+ <=> (S)-1-Pyrroline-5-carboxylate + NADPH + H+ (R01251, EC 1.5.1.2). Catalysed by pyrroline-5-carboxylate reductase: proC (LC071_03325), proC (LC071_05950), proC (LC071_06305).

## Lysine biosynthesis, acetyl-DAP pathway, aspartate => lysine (module M00525, partly present)
1) L-Aspartate => 4-Phospho-L-aspartate. Reaction R00480 (LC071_05275, dapG), as in step 1 of module M00017.
2) 4-Phospho-L-aspartate => L-Aspartate 4-semialdehyde. Reaction R02291 (asd), as in step 2 of module M00017.
3) L-Aspartate 4-semialdehyde => (2S,4S)-4-Hydroxy-2,3,4,5-tetrahydrodipicolinate. L-Aspartate 4-semialdehyde + Pyruvate <=> (2S,4S)-4-Hydroxy-2,3,4,5-tetrahydrodipicolinate + H2O (R10147, EC 4.3.3.7). Catalysed by 4-hydroxy-tetrahydrodipicolinate synthase: dapA (LC071_22120).
4) (2S,4S)-4-Hydroxy-2,3,4,5-tetrahydrodipicolinate => 2,3,4,5-Tetrahydrodipicolinate. 2,3,4,5-Tetrahydrodipicolinate + NAD+ + H2O <=> (2S,4S)-4-Hydroxy-2,3,4,5-tetrahydrodipicolinate + NADH + H+ (R04198, EC 1.17.1.8). Catalysed by 4-hydroxy-tetrahydrodipicolinate reductase: dapB (LC071_02445). Alternatively: 2,3,4,5-Tetrahydrodipicolinate + NADP+ + H2O <=> (2S,4S)-4-Hydroxy-2,3,4,5-tetrahydrodipicolinate + NADPH + H+ (R04199, EC 1.17.1.8). Catalysed by 4-hydroxy-tetrahydrodipicolinate reductase: dapB.
5) 2,3,4,5-Tetrahydrodipicolinate => N-Acetyl-L-2-amino-6-oxopimelate. 2,3,4,5-Tetrahydrodipicolinate + Acetyl-CoA + H2O <=> N-Acetyl-L-2-amino-6-oxopimelate + CoA (R04364, EC 2.3.1.89). Catalysed by tetrahydrodipicolinate N-acetyltransferase: dapD (LC071_21050).
6) N-Acetyl-L-2-amino-6-oxopimelate => N6-Acetyl-LL-2,6-diaminoheptanedioate. Reaction R04467. No gene is listed for this step.
7) N6-Acetyl-LL-2,6-diaminoheptanedioate => LL-2,6-Diaminoheptanedioate. N6-Acetyl-LL-2,6-diaminoheptanedioate + H2O <=> Acetate + LL-2,6-Diaminoheptanedioate (R02733, EC 3.5.1.47). Catalysed by N-acetyldiaminopimelate deacetylase: LC071_21055.
8) LL-2,6-Diaminoheptanedioate <=> meso-2,6-Diaminoheptanedioate (R02735, EC 5.1.1.7). Catalysed by diaminopimelate epimerase: dapF (LC071_07050).
9) meso-2,6-Diaminoheptanedioate => L-Lysine. meso-2,6-Diaminoheptanedioate <=> L-Lysine + CO2 (R00451, EC 4.1.1.20). Catalysed by diaminopimelate decarboxylase: lysA (LC071_02910).

## Lysine biosynthesis, succinyl-DAP pathway, aspartate => lysine (module M00016, partly present)
1) L-Aspartate => 4-Phospho-L-aspartate. Reaction R00480 (LC071_05275, dapG), as in step 1 of module M00017.
2) 4-Phospho-L-aspartate => L-Aspartate 4-semialdehyde. Reaction R02291 (asd), as in step 2 of module M00017.
3) L-Aspartate 4-semialdehyde => (2S,4S)-4-Hydroxy-2,3,4,5-tetrahydrodipicolinate. Reaction R10147 (dapA), as in step 3 of module M00525.
4) (2S,4S)-4-Hydroxy-2,3,4,5-tetrahydrodipicolinate => 2,3,4,5-Tetrahydrodipicolinate. Reaction R04198 (dapB), as in step 4 of module M00525. Alternatively: Reaction R04199 (dapB), as in step 4 of module M00525.
5) 2,3,4,5-Tetrahydrodipicolinate => N-Succinyl-2-L-amino-6-oxoheptanedioate. Reaction R04365. No gene is listed for this step.
6) N-Succinyl-2-L-amino-6-oxoheptanedioate => N-Succinyl-LL-2,6-diaminoheptanedioate. N-Succinyl-LL-2,6-diaminoheptanedioate + 2-Oxoglutarate <=> N-Succinyl-2-L-amino-6-oxoheptanedioate + L-Glutamate (R04475, EC 2.6.1.17). Catalysed by acetylornithine/N-succinyldiaminopimelate aminotransferase: LC071_00670.
7) N-Succinyl-LL-2,6-diaminoheptanedioate => LL-2,6-Diaminoheptanedioate. N-Succinyl-LL-2,6-diaminoheptanedioate + H2O <=> Succinate + LL-2,6-Diaminoheptanedioate (R02734, EC 3.5.1.18). Catalysed by succinyl-diaminopimelate desuccinylase: pepV (LC071_06015).
8) LL-2,6-Diaminoheptanedioate => meso-2,6-Diaminoheptanedioate. Reaction R02735 (dapF), as in step 8 of module M00525.
9) meso-2,6-Diaminoheptanedioate => L-Lysine. Reaction R00451 (lysA), as in step 9 of module M00525.

## Histidine biosynthesis, PRPP => histidine (module M00026, partly present)
1) 5-Phospho-alpha-D-ribose 1-diphosphate => 1-(5-Phospho-D-ribosyl)-ATP. 1-(5-Phospho-D-ribosyl)-ATP + Diphosphate <=> ATP + 5-Phospho-alpha-D-ribose 1-diphosphate (R01071, EC 2.4.2.17). Catalysed by ATP phosphoribosyltransferase: hisG (LC071_08165); ATP phosphoribosyltransferase regulatory subunit: LC071_08170.
2) 1-(5-Phospho-D-ribosyl)-ATP => Phosphoribosyl-AMP. 1-(5-Phospho-D-ribosyl)-ATP + H2O <=> Phosphoribosyl-AMP + Diphosphate (R04035, EC 3.6.1.31). Catalysed by phosphoribosyl-AMP cyclohydrolase / phosphoribosyl-ATP pyrophosphohydrolase: hisIE (LC071_08135).
3) Phosphoribosyl-AMP => 5-(5-Phospho-D-ribosylaminoformimino)-1-(5-phosphoribosyl)-imidazole-4-carboxamide. Phosphoribosyl-AMP + H2O <=> 5-(5-Phospho-D-ribosylaminoformimino)-1-(5-phosphoribosyl)-imidazole-4-carboxamide (R04037, EC 3.5.4.19). Catalysed by phosphoribosyl-AMP cyclohydrolase / phosphoribosyl-ATP pyrophosphohydrolase: hisIE.
4) 5-(5-Phospho-D-ribosylaminoformimino)-1-(5-phosphoribosyl)-imidazole-4-carboxamide => N-(5'-Phospho-D-1'-ribulosylformimino)-5-amino-1-(5''-phospho-D-ribosyl)-4-imidazolecarboxamide. Reaction R04640. No gene is listed for this step.
5) N-(5'-Phospho-D-1'-ribulosylformimino)-5-amino-1-(5''-phospho-D-ribosyl)-4-imidazolecarboxamide => D-erythro-1-(Imidazol-4-yl)glycerol 3-phosphate. N-(5'-Phospho-D-1'-ribulosylformimino)-5-amino-1-(5''-phospho-D-ribosyl)-4-imidazolecarboxamide + L-Glutamine <=> D-erythro-1-(Imidazol-4-yl)glycerol 3-phosphate + 1-(5'-Phosphoribosyl)-5-amino-4-imidazolecarboxamide + L-Glutamate (R04558, EC 4.3.2.10). Catalysed by imidazole glycerol-phosphate synthase subunit HisF: hisF (LC071_08140).
6) D-erythro-1-(Imidazol-4-yl)glycerol 3-phosphate => 3-(Imidazol-4-yl)-2-oxopropyl phosphate. D-erythro-1-(Imidazol-4-yl)glycerol 3-phosphate <=> 3-(Imidazol-4-yl)-2-oxopropyl phosphate + H2O (R03457, EC 4.2.1.19). Catalysed by imidazoleglycerol-phosphate dehydratase: hisB (LC071_08155).
7) 3-(Imidazol-4-yl)-2-oxopropyl phosphate => L-Histidinol phosphate. L-Histidinol phosphate + 2-Oxoglutarate <=> 3-(Imidazol-4-yl)-2-oxopropyl phosphate + L-Glutamate (R03243, EC 2.6.1.9). Catalysed by histidinol-phosphate aminotransferase: hisC (LC071_02525).
8) L-Histidinol phosphate => L-Histidinol. L-Histidinol phosphate + H2O <=> L-Histidinol + Orthophosphate (R03013, EC 3.1.3.15). Catalysed by histidinol-phosphatase (PHP family): LC071_02795, hisJ (LC071_05810), LC071_09130.
9) L-Histidinol => L-Histidinal. L-Histidinol + NAD+ <=> L-Histidinal + NADH + H+ (R03012, EC 1.1.1.23). Catalysed by histidinol dehydrogenase: hisD (LC071_08160).
10) L-Histidinal => L-Histidine. L-Histidinal + H2O + NAD+ <=> L-Histidine + NADH + H+ (R01163, EC 1.1.1.23). Catalysed by histidinol dehydrogenase: hisD.

## Arginine biosynthesis, glutamate => acetylcitrulline => arginine (module M00845, partly present)
1) L-Glutamate => N-Acetyl-L-glutamate. Reaction R00259 (LC071_10475), as in step 1 of module M00028.
2) N-Acetyl-L-glutamate => N-Acetyl-L-glutamate 5-phosphate. Reaction R02649 (argB), as in step 2 of module M00028.
3) N-Acetyl-L-glutamate 5-phosphate => N-Acetyl-L-glutamate 5-semialdehyde. Reaction R03443 (argC), as in step 3 of module M00028.
4) N-Acetyl-L-glutamate 5-semialdehyde => N-Acetylornithine. Reaction R02283 (LC071_00670), as in step 4 of module M00028.
5) N-Acetylornithine + Carbamoyl phosphate => N-Acetyl-L-citrulline. Reaction R07245. No gene is listed for this step.
6) N-Acetyl-L-citrulline => L-Citrulline. N-Acetyl-L-citrulline + H2O <=> Acetate + L-Citrulline (R09107, EC 3.5.1.16). Catalysed by acetylornithine deacetylase: LC071_00205.
7) L-Citrulline + L-Aspartate => N-(L-Arginino)succinate. Reaction R01954. No gene is listed for this step.
8) N-(L-Arginino)succinate => L-Arginine + Fumarate. N-(L-Arginino)succinate <=> Fumarate + L-Arginine (R01086, EC 4.3.2.1). Catalysed by argininosuccinate lyase: argH (LC071_00700), argH (LC071_06775).

## Phenylalanine biosynthesis, chorismate => phenylpyruvate => phenylalanine (module M00024, partly present)
1) Chorismate <=> Prephenate (R01715, EC 5.4.99.5). Catalysed by chorismate mutase: aroH (LC071_02560); chorismate mutase: LC071_04980; 3-deoxy-7-phosphoheptulonate synthase / chorismate mutase: LC071_05870.
2) Prephenate => Phenylpyruvate. Prephenate <=> Phenylpyruvate + H2O + CO2 (R01373, EC 4.2.1.51). Catalysed by prephenate dehydratase: pheA (LC071_04975).
3) Phenylpyruvate => L-Phenylalanine. L-Phenylalanine + 2-Oxoglutarate <=> Phenylpyruvate + L-Glutamate (R00694, EC 2.6.1.1, 2.6.1.9). Catalysed by aspartate aminotransferase: LC071_02375; histidinol-phosphate aminotransferase: hisC.

## Tyrosine biosynthesis, chorismate => HPP => tyrosine (module M00025, partly present)
1) Chorismate => Prephenate. Reaction R01715 (aroH, LC071_04980, LC071_05870), as in step 1 of module M00024.
2) Prephenate => 3-(4-Hydroxyphenyl)pyruvate. Prephenate + NAD+ <=> 3-(4-Hydroxyphenyl)pyruvate + CO2 + NADH + H+ (R01728, EC 1.3.1.12). Catalysed by prephenate dehydrogenase: LC071_02520.
3) 3-(4-Hydroxyphenyl)pyruvate => L-Tyrosine. L-Tyrosine + 2-Oxoglutarate <=> 3-(4-Hydroxyphenyl)pyruvate + L-Glutamate (R00734, EC 2.6.1.1, 2.6.1.9). Catalysed by aspartate aminotransferase: LC071_02375; histidinol-phosphate aminotransferase: hisC.

## Urea cycle (module M00029, partly present)
1) Ammonia => Carbamoyl phosphate. Reaction R00149. No gene is listed for this step.
2) Carbamoyl phosphate + L-Ornithine => L-Citrulline. Carbamoyl phosphate + L-Ornithine <=> Orthophosphate + L-Citrulline (R01398, EC 2.1.3.3). Catalysed by ornithine carbamoyltransferase: argF (LC071_00690).
3) L-Citrulline + L-Aspartate => N-(L-Arginino)succinate. Reaction R01954. No gene is listed for this step.
4) N-(L-Arginino)succinate => L-Arginine + Fumarate. Reaction R01086 (argH), as in step 8 of module M00845.
5) L-Arginine => L-Ornithine + Urea. L-Arginine + H2O <=> L-Ornithine + Urea (R00551, EC 3.5.3.1). Catalysed by arginase: rocF (LC071_12845).

## Serine biosynthesis, glycerate-3P => serine (module M00020, partly present)
1) 3-Phospho-D-glycerate <=> 3-Phosphonooxypyruvate. 3-Phospho-D-glycerate + NAD+ <=> 3-Phosphonooxypyruvate + NADH + H+ (R01513, EC 1.1.1.95). Catalysed by D-3-phosphoglycerate dehydrogenase / 2-oxoglutarate reductase: serA (LC071_02790).
2) 3-Phosphonooxypyruvate <=> O-Phospho-L-serine. O-Phospho-L-serine + 2-Oxoglutarate <=> 3-Phosphonooxypyruvate + L-Glutamate (R04173, EC 2.6.1.52). Catalysed by phosphoserine aminotransferase: serC (LC071_14970).
3) O-Phospho-L-serine => L-Serine. Reaction R00582. No gene is listed for this step.

## Further reactions
- L-Threonine => 2-Oxobutanoate. L-Threonine <=> 2-Oxobutanoate + Ammonia (R00996, EC 4.3.1.19). Catalysed by threonine dehydratase: ilvA (LC071_01090), ilvA (LC071_07230), eutB (LC071_17415).
- Chorismate => Anthranilate. Chorismate + Ammonia <=> Anthranilate + Pyruvate + H2O (R00985, EC 4.1.3.27). Catalysed by anthranilate synthase component I: trpE (LC071_02555).
- Chorismate => Anthranilate. Chorismate + L-Glutamine <=> Anthranilate + Pyruvate + L-Glutamate (R00986, EC 4.1.3.27). Catalysed by anthranilate synthase component I: trpE.
- Anthranilate => N-(5-Phospho-D-ribosyl)anthranilate. N-(5-Phospho-D-ribosyl)anthranilate + Diphosphate <=> Anthranilate + 5-Phospho-alpha-D-ribose 1-diphosphate (R01073, EC 2.4.2.18). Catalysed by anthranilate phosphoribosyltransferase: trpD (LC071_02550).
- N-(5-Phospho-D-ribosyl)anthranilate <=> 1-(2-Carboxyphenylamino)-1-deoxy-D-ribulose 5-phosphate (R03509, EC 5.3.1.24). Catalysed by phosphoribosylanthranilate isomerase: LC071_02540.
- Indoleglycerol phosphate => L-Tryptophan. L-Serine + Indoleglycerol phosphate <=> L-Tryptophan + D-Glyceraldehyde 3-phosphate + H2O (R02722, EC 4.2.1.20). Catalysed by tryptophan synthase beta chain: trpB (LC071_02535).
- O-Phospho-L-homoserine => L-Threonine. O-Phospho-L-homoserine + H2O <=> L-Threonine + Orthophosphate (R01466, EC 4.2.3.1). Catalysed by threonine synthase: LC071_19340, thrC (LC071_21565).
- (R)-2-Methylmalate => 2-Methylmaleate. (R)-2-Methylmalate <=> 2-Methylmaleate + H2O (R03896, EC 4.2.1.35). Catalysed by 3-isopropylmalate/(R)-2-methylmalate dehydratase large subunit: leuC (LC071_07240).
- 2-Methylmaleate => D-erythro-3-Methylmalate. 2-Methylmaleate + H2O <=> D-erythro-3-Methylmalate (R03898, EC 4.2.1.35). Catalysed by 3-isopropylmalate/(R)-2-methylmalate dehydratase large subunit: leuC.
- D-erythro-3-Methylmalate => 2-Oxobutanoate. 2-Oxobutanoate + CO2 + NADH + H+ <=> D-erythro-3-Methylmalate + NAD+ (R00994, EC 1.1.1.85). Catalysed by 3-isopropylmalate dehydrogenase: leuB (LC071_07245).
- L-Arogenate => L-Phenylalanine. L-Arogenate <=> L-Phenylalanine + H2O + CO2 (R00691, EC 4.2.1.51). Catalysed by prephenate dehydratase: pheA.
- O-Acetyl-L-serine + Hydrogen sulfide => L-Cysteine. O-Acetyl-L-serine + Hydrogen sulfide <=> L-Cysteine + Acetate (R00897, EC 2.5.1.47). Catalysed by cysteine synthase: cysK (LC071_06010), cysK (LC071_12280).
- D-Ribose 5-phosphate => 5-Phospho-alpha-D-ribose 1-diphosphate. ATP + D-Ribose 5-phosphate <=> AMP + 5-Phospho-alpha-D-ribose 1-diphosphate (R01049, EC 2.7.6.1). Catalysed by ribose-phosphate pyrophosphokinase: LC071_12165, LC071_17385.
- L-Aspartate 4-semialdehyde => L-2,4-Diaminobutanoate. L-Glutamate + L-Aspartate 4-semialdehyde <=> 2-Oxoglutarate + L-2,4-Diaminobutanoate (R06977, EC 2.6.1.76). Catalysed by diaminobutyrate-2-oxoglutarate transaminase: LC071_01195.
- Pyruvate => Oxaloacetate. ATP + Pyruvate + HCO3- <=> ADP + Orthophosphate + Oxaloacetate (R00344, EC 6.4.1.1). Catalysed by pyruvate carboxylase: pyc (LC071_21285).
- 3-Methyl-2-oxobutanoic acid => alpha-Isopropylmalate. alpha-Isopropylmalate + CoA <=> Acetyl-CoA + 3-Methyl-2-oxobutanoic acid + H2O (R01213, EC 2.3.3.13). Catalysed by 2-isopropylmalate synthase: LC071_07250.
- alpha-Isopropylmalate => (2R,3S)-3-Isopropylmalate. (2R,3S)-3-Isopropylmalate <=> alpha-Isopropylmalate (R10170, EC 4.2.1.33). Catalysed by 3-isopropylmalate/(R)-2-methylmalate dehydratase large subunit: leuC.
- (2R,3S)-3-Isopropylmalate => 4-Methyl-2-oxopentanoate. (2R,3S)-3-Isopropylmalate + NAD+ <=> 4-Methyl-2-oxopentanoate + CO2 + NADH + H+ (R10052, EC 1.1.1.85). Catalysed by 3-isopropylmalate dehydrogenase: leuB.
- L-Aspartate <=> Oxaloacetate. L-Aspartate + 2-Oxoglutarate <=> Oxaloacetate + L-Glutamate (R00355, EC 2.6.1.1). Catalysed by aspartate aminotransferase: LC071_02375.
- L-Aspartate => L-Asparagine. ATP + L-Aspartate + L-Glutamine + H2O <=> AMP + Diphosphate + L-Asparagine + L-Glutamate (R00578, EC 6.3.5.4). Catalysed by asparagine synthase (glutamine-hydrolysing): asnB (LC071_09275), asnB (LC071_19515), asnB (LC071_20415).
- L-Glutamate => L-Glutamine. ATP + L-Glutamate + Ammonia <=> ADP + Orthophosphate + L-Glutamine (R00253, EC 6.3.1.2). Catalysed by glutamine synthetase: glnA (LC071_17335), glnA (LC071_22330).
- L-Glutamine => L-Glutamate. 2 L-Glutamate + NADP+ <=> L-Glutamine + 2-Oxoglutarate + NADPH + H+ (R00114, EC 1.4.1.13). Catalysed by glutamate synthase (NADPH) large chain: gltB (LC071_00775); glutamate synthase (NADPH) small chain: LC071_00780.
- L-Threonine <=> Glycine. L-Threonine <=> Glycine + Acetaldehyde (R00751, EC 4.1.2.48). Catalysed by threonine aldolase: ltaE (LC071_18240).
- Glycine <=> L-Serine. 5,10-Methylenetetrahydrofolate + Glycine + H2O <=> Tetrahydrofolate + L-Serine (R00945, EC 2.1.2.1). Catalysed by glycine hydroxymethyltransferase: glyA (LC071_10430).
- L-Serine => Pyruvate. L-Serine <=> Pyruvate + Ammonia (R00220, EC 4.3.1.17, 4.3.1.19). Catalysed by L-serine dehydratase: sdaAB (LC071_21815), sdaAA (LC071_21820); threonine dehydratase: ilvA, eutB.
- (S)-1-Pyrroline-5-carboxylate => L-Proline. L-Proline + NAD+ <=> (S)-1-Pyrroline-5-carboxylate + NADH + H+ (R01248, EC 1.5.1.2). Catalysed by pyrroline-5-carboxylate reductase: proC.
- O-Phospho-L-serine => L-Cysteine. O-Phospho-L-serine + Hydrogen sulfide <=> L-Cysteine + Orthophosphate (R07274, EC 2.5.1.47). Catalysed by cysteine synthase: cysK.
- L-Histidinol => L-Histidine. L-Histidinol + 2 NAD+ + H2O <=> L-Histidine + 2 NADH + 2 H+ (R01158, EC 1.1.1.23). Catalysed by histidinol dehydrogenase: hisD.
- L-Leucine <=> 4-Methyl-2-oxopentanoate. L-Leucine + 2-Oxoglutarate <=> 4-Methyl-2-oxopentanoate + L-Glutamate (R01090, EC 2.6.1.42). Catalysed by branched-chain amino acid aminotransferase: LC071_00820, ilvE.

## Modules complete in this genome
- Valine/isoleucine biosynthesis, pyruvate => valine / 2-oxobutanoate => isoleucine (M00019)
- Shikimate pathway, phosphoenolpyruvate + erythrose-4P => chorismate (M00022)
- Ornithine biosynthesis, glutamate => ornithine (M00028)
- Formaldehyde assimilation, ribulose monophosphate pathway (M00345)
- Citrate cycle, first carbon oxidation, oxaloacetate => 2-oxoglutarate (M00010)
- Glycolysis, core module involving three-carbon compounds (M00002)
- PRPP biosynthesis, ribose-5P => PRPP (M00005)
- Pentose phosphate pathway, non-oxidative phase, fructose-6P => ribose-5P (M00007)
- Proline biosynthesis, glutamate => proline (M00015)
- Methionine biosynthesis, aspartate => homoserine => methionine (M00017)
- Threonine biosynthesis, aspartate => homoserine => threonine (M00018)
- Isoleucine biosynthesis, threonine => 2-oxobutanoate => isoleucine (M00570)
- Pentose phosphate pathway, archaea, fructose-6P => ribose-5P (M00580)
- Cysteine biosynthesis, methionine => cysteine (M00609)
